A KEGG organism pathway
Organism: Burkholderia cenocepacia DWS 37E-2 (Prokaryotes > Bacteria > Betaproteobacteria > Burkholderia)
Genes are placed on KEGG's reference pathway by orthology. The organism may not use every step.
Only part of this genome's gene assignments is listed here.

Reactions
Geranylgeranyl diphosphate => Prephytoene diphosphate. 2 Geranylgeranyl diphosphate <=> Diphosphate + Prephytoene diphosphate (R02065, EC 2.5.1.32). Catalysed by 15-cis-phytoene synthase: hpnD (DM40_2589).
Prephytoene diphosphate => 15-cis-Phytoene. Prephytoene diphosphate <=> Diphosphate + 15-cis-Phytoene (R04218, EC 2.5.1.32). Catalysed by 15-cis-phytoene synthase: hpnD.
Prephytoene diphosphate => 15-cis-Phytoene. Prephytoene diphosphate <=> all-trans-Phytoene + Diphosphate (R07270, EC 2.5.1.32). Catalysed by 15-cis-phytoene synthase: hpnD.

The pathway described above: Carotenoid biosynthesis - Burkholderia cenocepacia DWS 37E-2
KEGG pathway bcew00906
Class: Metabolism > Metabolism of terpenoids and polyketides
